One subsystem of pcSecPichia_NG (edkerk/pcSecYeastSpecies), a genome-scale metabolic model of Komagataella phaffii GS115: 5 reactions.
The model file names no subsystems; reactions are grouped by the subsystem or pathway that their identifiers have in BiGG, VMH, KEGG or MetaCyc, so a group may be only a fragment of its pathway.

1. GDP intracellular transport
   GDP [Golgi] <=> GDP [cytoplasm]

2. CO2 Golgi transport
   CO2 [cytoplasm] <=> CO2 [Golgi]

3. phosphatidylethanolamine Golgi transport, yeast-specific
   phosphatidylethanolamine, yeast-specific [cytoplasm] <=> phosphatidylethanolamine, yeast-specific [Golgi]

4. phosphatidylserine Golgi transport, yeast-specific
   phosphatidylserine, yeast-specific [cytoplasm] <=> phosphatidylserine, yeast-specific [Golgi]

5. Water transport into golgi
   H2O [cytoplasm] <=> H2O [Golgi]

Subsystem: Transport, Golgi Apparatus